Oxidative Phosphorylation in Deinococcus puniceus
Subsystem of KBase model GCF_001644565.1, a genome-scale metabolic model of Deinococcus puniceus. It holds 12 reactions and 15 genes.
The model file names no subsystems; reactions are grouped by the subsystem or pathway that their identifiers have in BiGG, VMH, KEGG or MetaCyc, so a group may be only a fragment of its pathway.

- FADH2 + Ubiquinone-8 → FAD + H+ + Ubiquinol-8 in the cytosol. succinate dehyrdogenase, encoded by (SU48_RS08565 and SU48_RS08560) or SU48_RS08555.
- NADH + H+ + 2-Demethylmenaquinone 8 → NAD + 2-Demethylmenaquinol 8 in the cytosol. quinone reductase (EC 1.6.5.2, 1.6.5.3), encoded by SU48_RS03485 and SU48_RS12200.
- NADH [cytosol] + 3.8 H+ [cytosol] + 2-Demethylmenaquinone 8 [cytosol] ⇌ NAD [cytosol] + 2.8 H+ [extracellular space] + 2-Demethylmenaquinol 8 [cytosol]. NADH dehydrogenase (demethylmenaquinone-8 & 2.8 protons) (EC 1.6.5.3), encoded by SU48_RS04625.
- NADH [cytosol] + NADP [cytosol] + 2 H+ [extracellular space] ⇌ NAD [cytosol] + NADPH [cytosol] + 2 H+ [cytosol]. NAD(P) transhydrogenase (EC 1.6.1.1), encoded by SU48_RS02935 and SU48_RS02945.
- L-Lactate + Ubiquinone-8 → Pyruvate + Ubiquinol-8 in the cytosol. lactate oxidation (EC 1.1.2.3), encoded by SU48_RS03285.
- 2 H+ [cytosol] + Nitrate [cytosol] + Ubiquinol-8 [cytosol] → H2O [cytosol] + 2 H+ [extracellular space] + Nitrite [cytosol] + Ubiquinone-8 [cytosol]. Nitrate reductase (Ubiquinol-8) (EC 1.7.99.4), encoded by SU48_RS04245.
- 2 H+ [cytosol] + Nitrate [cytosol] + Menaquinol 8 [cytosol] ⇌ H2O [cytosol] + 2 H+ [extracellular space] + Nitrite [cytosol] + Menaquinone 8 [cytosol]. Nitrate reductase (Menaquinol-8), encoded by SU48_RS04240 or SU48_RS04245.
- NADH + H+ + Menaquinone 8 → NAD + Menaquinol 8 in the cytosol. NADH dehydrogenase (menaquinone-8 & 0 protons) (EC 1.6.5.3), encoded by SU48_RS03485 and SU48_RS12200.
- 0.5 O2 [cytosol] + 2 H+ [cytosol] + Menaquinol 8 [cytosol] → H2O [cytosol] + 2 H+ [extracellular space] + Menaquinone 8 [cytosol]. cytochrome oxidase bd (menaquinol-8: 2 protons), encoded by SU48_RS13415 or SU48_RS13420 or SU48_RS08550.
- NADH [cytosol] + 3 H+ [cytosol] + Menaquinone 8 [cytosol] → NAD [cytosol] + 2 H+ [extracellular space] + Menaquinol 8 [cytosol]. NADH dehydrogenase (menaquinone-8 & 2 protons) (EC 1.6.5.3), encoded by SU48_RS04625.
- Glycerol-3-phosphate + Menaquinone 8 → Glycerone-phosphate + Menaquinol 8 in the cytosol. glycerol-3-phosphate dehydrogenase (menaquinone-8) (EC 1.1.99.5), encoded by SU48_RS00200.
- L-Lactate + Menaquinone 8 → Pyruvate + Menaquinol 8 in the cytosol. L-Lactate dehydrogenase (menaquinone) (EC 1.1.2.3), encoded by SU48_RS03285.

Genes: SU48_RS08565, SU48_RS08560, SU48_RS08555, SU48_RS03485, SU48_RS12200, SU48_RS02935, SU48_RS02945, SU48_RS03285, SU48_RS04625, SU48_RS00200, SU48_RS04240, SU48_RS04245, SU48_RS13415, SU48_RS13420, SU48_RS08550